One subsystem of MegaModel for ASV01464;seqs=6653;samples=108 from 1 members (ModelSEED/MicrobiomeNotebooks), a genome-scale metabolic model of an organism or community that the file does not name: 17 reactions and 13 genes.
The model file names no subsystems; reactions are grouped by the subsystem or pathway that their identifiers have in BiGG, VMH, KEGG or MetaCyc, so a group may be only a fragment of its pathway.

1. (R)-2,3-Dihydroxy-3-methylpentanoate:NADP+ oxidoreductase, EC 1.1.1.86
   (R)-2,3-Dihydroxy-3-methylpentanoate + NADP+ <-> (R)-3-Hydroxy-3-methyl-2-oxopentanoate + H+ + NADPH  (cytosol)
   Genes: SFHG_RS04815

2. (S)-2-Aceto-2-hydroxybutanoate isomerase, EC 1.1.1.86, 5.4.99.3
   (S)-2-Aceto-2-hydroxybutanoate <-> (R)-3-Hydroxy-3-methyl-2-oxopentanoate  (cytosol)
   Genes: SFHG_RS04815

3. acyl-CoA dehydrogenase (Isobutiryl-CoA), EC 1.3.8.1
   2 isobutyryl-CoA(4-) + O2 -> 2 2-Methylprop-2-enoyl-CoA + 2 H2O  (cytosol)
   Genes: SFHG_RS04740 or SFHG_RS00020

4. dihydroxy-acid dehydratase (2,3-dihydroxy-3-methylbutanoate), EC 4.2.1.9
   (R)-2,3-Dihydroxy-3-methylbutanoate -> 3-methyl-2-oxobutanoate + H2O  (cytosol)
   Genes: SFHG_RS04830

5. 3-methyl-2-oxobutanoate synthase, EC 2.3.3.13, 4.1.3.12
   3-Carboxy-3-hydroxy-4-methylpentanoate + CoA + H+ <-> 3-methyl-2-oxobutanoate + Acetyl-CoA + H2O  (cytosol)
   Genes: SFHG_RS04805 or SFHG_RS07570

6. Valine Transaminase, EC 2.6.1.42, 2.6.1.6
   L-valine + 2-Oxoglutarate <-> 3-methyl-2-oxobutanoate + L-glutamate  (cytosol)
   Genes: SFHG_RS09935

7. Isoleucine Transaminase, EC 2.6.1.42
   L-isoleucine + 2-Oxoglutarate <-> 3-methyl-2-oxopentanoate + L-glutamate  (cytosol)
   Genes: SFHG_RS09935

8. Leucine Transaminase, EC 2.6.1.42, 2.6.1.6, 2.6.1.67
   2-Oxoglutarate + L-leucine <-> 4-methyl-2-oxopentanoate + L-glutamate  (cytosol)
   Genes: SFHG_RS09935

9. Dihydroxy-acid dehydratase (2,3-dihydroxy-3-methylpentanoate), EC 4.2.1.9
   (R)-2,3-Dihydroxy-3-methylpentanoate -> 3-methyl-2-oxopentanoate + H2O  (cytosol)
   Genes: SFHG_RS04830

10. 3-isopropylmalate dehydrogenase (EC 1.1.1.85)
   3-Carboxy-2-hydroxy-4-methylpentanoate + NAD+ <-> 3-Carboxy-4-methyl-2-oxopentanoate + H+ + NADH  (cytosol)
   Genes: SFHG_RS05710

11. 3-isopropylmalate dehydratase, EC 4.2.1.33
   3-Carboxy-2-hydroxy-4-methylpentanoate <-> 2-Isopropylmaleate + H2O  (cytosol)
   Genes: SFHG_RS05720 or SFHG_RS05725 or (SFHG_RS05725 and SFHG_RS05720)

12. 2-isopropylmalate hydratase, EC 4.2.1.33
   2-Isopropylmaleate + H2O <-> 3-Carboxy-3-hydroxy-4-methylpentanoate  (cytosol)
   Genes: SFHG_RS05720 or SFHG_RS05725 or (SFHG_RS05720 and SFHG_RS05725)

13. ketol-acid reductoisomerase (2,3-dihydroxy-3-methylbutanoate), EC 1.1.1.86
   (R)-2,3-Dihydroxy-3-methylbutanoate + NADP+ <-> (S)-2-Acetolactate + H+ + NADPH  (cytosol)
   Genes: SFHG_RS04815

14. (S)-2-Acetolactate isomerase, EC 5.4.99.3, 1.1.1.86
   (S)-2-Acetolactate <-> 2-Oxo-3-hydroxyisovalerate  (cytosol)
   Genes: SFHG_RS04815

15. ketol-acid reductoisomerase (2,3-dihydroxy-3-methylbutanoate), EC 1.1.1.86
   (R)-2,3-Dihydroxy-3-methylbutanoate + NADP+ <-> 2-Oxo-3-hydroxyisovalerate + H+ + NADPH  (cytosol)
   Genes: SFHG_RS04815

16. L-Threonine Deaminase, EC 4.3.1.19
   L-threonine -> 2-Oxobutanoate + Ammonium  (cytosol)
   Genes: SFHG_RS01980

17. (S)-2-Aceto-2-hydroxybutanoate pyruvate-lyase (carboxylating), EC 2.2.1.6
   2-Oxobutanoate + Hydroxy ethyl Thiamin diphosphate <-> Thiamine diphosphate + (S)-2-Aceto-2-hydroxybutanoate  (cytosol)
   Genes: SFHG_RS04820 and SFHG_RS04825

Genes: SFHG_RS04815, SFHG_RS04805, SFHG_RS07570, SFHG_RS04820, SFHG_RS04825, SFHG_RS04740, SFHG_RS00020, SFHG_RS04830, SFHG_RS09935, SFHG_RS05710, SFHG_RS05720, SFHG_RS05725, SFHG_RS01980

Subsystem: Valine, leucine, and isoleucine metabolism